iCZ843_H_2 (abzuniga22/gem3): Nitrogen metabolism
Organism: an organism or community that the file does not name
6 reactions and 8 genes.
The model file names no subsystems; reactions are grouped by the subsystem or pathway that their identifiers have in BiGG, VMH, KEGG or MetaCyc, so a group may be only a fragment of its pathway.

- 2 ATP + CO2 + H2O + Ammonium => 2 ADP + Carbamoyl phosphate + 3 H+ + Phosphate in the chloroplast. carbamoyl-phosphate synthase (ammonia) (EC 6.3.4.16), encoded by augustus_masked_Scaffold_835-abinit-gene-0.5.
- 6 Reduced ferredoxin + 8 H+ + Nitrite => 6 Oxidized ferredoxin + 2 H2O + Ammonium in the chloroplast. Ammonia:ferredoxin oxidoreductase (EC 1.7.7.1), encoded by (maker_Scaffold_390-augustus-gene-0.118 and maker_Scaffold_1065-augustus-gene-0.34) or (maker_Scaffold_390-augustus-gene-0.118 and augustus_masked_Scaffold_10-abinit-gene-0.1) or (maker_Scaffold_390-augustus-gene-0.118 and augustus_masked_Scaffold_116-abinit-gene-0.3) or (maker_Scaffold_390-augustus-gene-0.118 and augustus_masked_Scaffold_724-abinit-gene-0.14).
- NADH + 2 Nitric oxide + 2 O2 => H+ + NAD+ + 2 Nitrate in the cytoplasm. nitric oxide, NADH2:oxygen oxidoreductase (EC 1.14.12.17), no gene assigned.
- H+ + NADH + Nitrate => H2O + NAD+ + Nitrite in the cytoplasm. nitrate reductase (NADH) (EC 1.7.1.1, 1.7.1.2), encoded by maker_Scaffold_390-augustus-gene-0.112.
- NADPH + 2 Nitric oxide + 2 O2 => H+ + NADP+ + 2 Nitrate in the cytoplasm. nitric oxide, NADPH2:oxygen oxidoreductase (EC 1.14.12.17), no gene assigned.
- ATP + Bicarbonate + Urea => ADP + Allophanate + 2 H+ + Phosphate in the mitochondrion. urea carboxylase, mitochondria (EC 6.3.4.6), encoded by augustus_masked_Scaffold_805-abinit-gene-0.15.